EMBL GEMs Pseudomonas alcaligenes NEB 585: Glyoxylate Metabolism
Organism: Pseudomonas alcaligenes NEB 585
3 reactions and 2 genes.
The model file names no subsystems; reactions are grouped by the subsystem or pathway that their identifiers have in BiGG, VMH, KEGG or MetaCyc, so a group may be only a fragment of its pathway.

- ATP + (R)-Glycerate -> 3-Phospho-D-glycerate + ADP + H+ in the cytosol. Glycerate kinase (EC 2.7.1.31), encoded by WP_061903920.1.
- Glyoxylate + H+ + NADH -> Glycolate + NAD+ in the cytosol. Glycolate dehydrogenase (NAD) (EC 1.1.1.79), encoded by WP_061905676.1.
- Glyoxylate + H+ + NADPH -> Glycolate + NADP+ in the cytosol. Glycolate dehydrogenase (NADP) (EC 1.1.1.79), encoded by WP_061905676.1.

Genes: WP_061903920.1, WP_061905676.1